Model Exported from COBRA Toolbox (emilpaulitz/PCM), a genome-scale metabolic model of an organism or community that the file does not name: subsystems with one or two reactions (part 1 of 2)

1. L-glutamate:ferredoxin oxidoreductase (transaminating), EC 1.4.7.1
   alpha-Ketoglutarate, 2-Oxoglutarate + Glutamine + 2 H+, proton + 2 Reduced ferredoxin -> 2 Glutamate + 2 Oxidized ferredoxin  (chloroplast)
   Genes: TAV2_LOCUS13637 or TAV2_LOCUS21425 or lcl_OU466860.2_prot_CAH2058563.1_589 or lcl_OU466862.2_prot_CAH2074213.1_3686
2. Gln synthetase, EC 6.3.1.2
   Adenosine 5-triphosphate + Ammonia + Glutamate -> Adenosine 5-diphosphate + Orthophosphate + Glutamine + H+, proton  (chloroplast)
   Genes: lcl_OU466857.2_prot_CAH2036118.1_1715 or lcl_OU466859.2_prot_CAH2053440.1_1687 or lcl_OU466861.1_prot_CAH2065668.1_1803 or lcl_OU466862.2_prot_CAH2072598.1_2726
Subsystem: MetaCyc:Inorganic Nitrogen Assimilation

1. L-glutamate:ferredoxin oxidoreductase (transaminating), EC 1.4.7.1
   alpha-Ketoglutarate, 2-Oxoglutarate + Glutamine + 2 H+, proton + 2 Reduced ferredoxin -> 2 Glutamate + 2 Oxidized ferredoxin  (chloroplast)
   Genes: TAV2_LOCUS13637 or TAV2_LOCUS21425 or lcl_OU466860.2_prot_CAH2058563.1_589 or lcl_OU466862.2_prot_CAH2074213.1_3686
Subsystem: MetaCyc:L-glutamate biosynthesis V

1. L-glutamate:ferredoxin oxidoreductase (transaminating), EC 1.4.7.1
   alpha-Ketoglutarate, 2-Oxoglutarate + Glutamine + 2 H+, proton + 2 Reduced ferredoxin -> 2 Glutamate + 2 Oxidized ferredoxin  (chloroplast)
   Genes: TAV2_LOCUS13637 or TAV2_LOCUS21425 or lcl_OU466860.2_prot_CAH2058563.1_589 or lcl_OU466862.2_prot_CAH2074213.1_3686
2. Gln synthetase, EC 6.3.1.2
   Adenosine 5-triphosphate + Ammonia + Glutamate -> Adenosine 5-diphosphate + Orthophosphate + Glutamine + H+, proton  (chloroplast)
   Genes: lcl_OU466857.2_prot_CAH2036118.1_1715 or lcl_OU466859.2_prot_CAH2053440.1_1687 or lcl_OU466861.1_prot_CAH2065668.1_1803 or lcl_OU466862.2_prot_CAH2072598.1_2726
Subsystem: MetaCyc:ammonia assimilation cycle II

1. L-glutamate:ferredoxin oxidoreductase (transaminating), EC 1.4.7.1
   alpha-Ketoglutarate, 2-Oxoglutarate + Glutamine + 2 H+, proton + 2 Reduced ferredoxin -> 2 Glutamate + 2 Oxidized ferredoxin  (chloroplast)
   Genes: TAV2_LOCUS13637 or TAV2_LOCUS21425 or lcl_OU466860.2_prot_CAH2058563.1_589 or lcl_OU466862.2_prot_CAH2074213.1_3686
2. Gln synthetase, EC 6.3.1.2
   Adenosine 5-triphosphate + Ammonia + Glutamate -> Adenosine 5-diphosphate + Orthophosphate + Glutamine + H+, proton  (chloroplast)
   Genes: lcl_OU466857.2_prot_CAH2036118.1_1715 or lcl_OU466859.2_prot_CAH2053440.1_1687 or lcl_OU466861.1_prot_CAH2065668.1_1803 or lcl_OU466862.2_prot_CAH2072598.1_2726
Subsystem: MetaCyc:glutamate-glutamine shuttle

1. glutathione:NADP+ oxidoreductase, EC 1.8.1.7
   NADPH + H+, proton + Glutathione disulfide -> NADP+ + 2 Glutathione  (chloroplast)
   Genes: TAV2_LOCUS15871 or lcl_OU466861.1_prot_CAH2064123.1_682
2. glutathione:hydrogen-peroxide oxidoreductase, EC 1.11.1.9
   Hydrogen peroxide + 2 Glutathione -> 2 H2O, water + Glutathione disulfide  (chloroplast)
   Genes: At4g31870
   Note: Imported from aragem model, gpr from Uniprot
Subsystem: MetaCyc:glutathione-peroxide redox reactions

1. ATP:UMP phosphotransferase, EC 2.7.4.14, 2.7.4.22
   Adenosine 5-triphosphate + Uridine 5-phosphate <-> Adenosine 5-diphosphate + Uridine diphosphate  (chloroplast)
   Genes: At3g18680
2. ATP:UDP phosphotransferase, EC 2.7.4.6
   Adenosine 5-triphosphate + Uridine diphosphate -> Adenosine 5-diphosphate + Uridine triphosphate  (chloroplast)
   Genes: TAV2_LOCUS17822 or lcl_OU466858.1_prot_CAH2043694.1_360 or lcl_OU466862.2_prot_CAH2071058.1_1693
Subsystem: MetaCyc:UTP and CTP de novo biosynthesis

1. L-glutamine amidohydrolase, EC 1.4.7.1, 2.6.1.85, 6.3.4.2, 6.3.5.5
   H2O, water + Glutamine -> Ammonia + Glutamate  (chloroplast)
   Genes: lcl_OU466860.2_prot_CAH2058563.1_589 or lcl_OU466860.2_prot_CAH2060218.1_1776 or lcl_OU466862.2_prot_CAH2074213.1_3686
Subsystem: MetaCyc:L-glutamine degradation I

1. L-alanine:2-oxoglutarate aminotransferase, EC 2.6.1.2
   alpha-Ketoglutarate, 2-Oxoglutarate + L-Alanine <-> Pyruvate + Glutamate  (chloroplast)
   Genes: lcl_OU466857.2_prot_CAH2033708.1_320 or lcl_OU466857.2_prot_CAH2037195.1_2560 or lcl_OU466861.1_prot_CAH2066594.1_2286 or lcl_OU466861.1_prot_CAH2066915.1_2445
Subsystem: MetaCyc:L-alanine biosynthesis II

1. L-alanine:2-oxoglutarate aminotransferase, EC 2.6.1.2
   alpha-Ketoglutarate, 2-Oxoglutarate + L-Alanine <-> Pyruvate + Glutamate  (chloroplast)
   Genes: lcl_OU466857.2_prot_CAH2033708.1_320 or lcl_OU466857.2_prot_CAH2037195.1_2560 or lcl_OU466861.1_prot_CAH2066594.1_2286 or lcl_OU466861.1_prot_CAH2066915.1_2445
2. L-glutamate:NAD+ oxidoreductase (deaminating), EC 1.4.1.14, 1.4.1.2, 1.4.1.3
   H2O, water + NAD+ + Glutamate <-> NADH + Ammonia + alpha-Ketoglutarate, 2-Oxoglutarate + H+, proton  (chloroplast)
   Genes: At5g53460
   Note: Imported from aragem model, gpr from Uniprot
Subsystem: MetaCyc:L-alanine degradation II (to D-lactate)

1. L-alanine:2-oxoglutarate aminotransferase, EC 2.6.1.2
   alpha-Ketoglutarate, 2-Oxoglutarate + L-Alanine <-> Pyruvate + Glutamate  (chloroplast)
   Genes: lcl_OU466857.2_prot_CAH2033708.1_320 or lcl_OU466857.2_prot_CAH2037195.1_2560 or lcl_OU466861.1_prot_CAH2066594.1_2286 or lcl_OU466861.1_prot_CAH2066915.1_2445
Subsystem: MetaCyc:L-alanine degradation III

1. superoxide:superoxide oxidoreductase, EC 1.15.1.1
   2 H+, proton + 2 Superoxide <-> O2, oxygen + Hydrogen peroxide  (chloroplast)
   Genes: TAV2_LOCUS12612 or TAV2_LOCUS5661
2. hydrogen-peroxide:hydrogen-peroxide oxidoreductase, EC 1.11.1.21, 1.11.1.6
   2 Hydrogen peroxide -> 2 H2O, water + O2, oxygen  (chloroplast)
   Note: Imported from aragem model, gpr from Uniprot
Subsystem: MetaCyc:superoxide radicals degradation

1. (S)-malate:NADP+ oxidoreductase, EC 1.1.1.82
   NADP+ + Malate <-> NADPH + Oxaloacetate + H+, proton  (chloroplast)
   Genes: TAV2_LOCUS18507 or lcl_OU466862.2_prot_CAH2069543.1_386
Subsystem: MetaCyc:malate-oxaloacetate shuttle II

1. acetyl-CoA:oxaloacetate C-acetyltransferase (thioester-hydrolysing), EC 2.3.3.1, 2.3.3.3, 2.3.3.5, 2.3.3.16
   H2O, water + [FA0705] CoA 2:0 [Acetyl coenzyme A] + Oxaloacetate -> CoA + H+, proton + Citrate  (chloroplast)
   Genes: lcl_OU466860.2_prot_CAH2058038.1_321 or lcl_OU466861.1_prot_CAH2063447.1_260
2. citrate hydro-lyase (cis-aconitate-forming), EC 4.2.1.3
   Citrate <-> H2O, water + cis-Aconitate  (chloroplast)
   Genes: TAV2_LOCUS10536 or lcl_OU466859.2_prot_CAH2052212.1_772
Subsystem: MetaCyc:glyoxylate cycle

1. ATP:L-aspartate 4-phosphotransferase, EC 2.7.2.4
   Adenosine 5-triphosphate + Aspartate -> Adenosine 5-diphosphate + Aspartyl-4-phosphate  (chloroplast)
   Genes: TAV2_LOCUS21304 or TAV2_LOCUS22035 or TAV2_LOCUS331 or TAV2_LOCUS9409 or lcl_OU466857.2_prot_CAH2034693.1_999 or lcl_OU466859.2_prot_CAH2055404.1_3082 or lcl_OU466862.2_prot_CAH2072796.1_2924 or lcl_OU466862.2_prot_CAH2072863.1_2991
2. L-Aspartate-4-semialdehyde:NADP+ oxidoreductase (phosphorylating), EC 1.2.1.11
   NADP+ + Orthophosphate + Aspartate 4-semialdehyde <-> NADPH + H+, proton + Aspartyl-4-phosphate  (chloroplast)
Subsystem: MetaCyc:L-homoserine biosynthesis

1. ATP:CMP phosphotransferase, EC 2.7.4.14, 2.7.4.25
   Adenosine 5-triphosphate + Cytidine 5-monophosphate <-> Adenosine 5-diphosphate + CDP  (chloroplast)
   Genes: A0A699GDF5
   Note: Imported from aragem model, gpr from Uniprot
2. ATP:CDP phosphotransferase, EC 2.7.4.6
   Adenosine 5-triphosphate + CDP -> Adenosine 5-diphosphate + Cytidine triphosphate  (chloroplast)
   Genes: TAV2_LOCUS17822 or lcl_OU466858.1_prot_CAH2043694.1_360 or lcl_OU466862.2_prot_CAH2071058.1_1693
Subsystem: MetaCyc:CMP phosphorylation

1. sn-Glycerol-3-phosphate:NAD+ 2-oxidoreductase, EC 1.1.1.8
   NADH + H+, proton + Dihydroxyacetone phosphate -> NAD+ + sn-Glycerol 3-phosphate  (chloroplast)
Subsystem: MetaCyc:glycerol-3-phosphate shuttle

1. L-glutamate:L-cysteine gamma-ligase (ADP-forming), EC 6.3.2.2
   Adenosine 5-triphosphate + Glutamate + Cysteine -> Adenosine 5-diphosphate + Orthophosphate + gamma-L-Glutamyl-L-cysteine  (chloroplast)
2. gamma-L-glutamyl-L-cysteine:glycine ligase (ADP-forming), EC 6.3.2.3
   Adenosine 5-triphosphate + Glycine + gamma-L-Glutamyl-L-cysteine -> Adenosine 5-diphosphate + Orthophosphate + Glutathione + 2 H+, proton  (chloroplast)
   Genes: At5g27380
   Note: Imported from aragem model, gpr from Uniprot
Subsystem: MetaCyc:glutathione biosynthesis

1. O3-acetyl-L-serine:hydrogen-sulfide 2-amino-2-carboxyethyltransferase;, EC 2.5.1.47
   Hydrosulfide + O-Acetyl-L-serine -> Acetate + Cysteine  (chloroplast)
   Genes: TAV2_LOCUS9586 or lcl_OU466860.2_prot_CAH2058131.1_369
Subsystem: MetaCyc:L-cysteine biosynthesis I

1. L-Leucine:2-oxoglutarate aminotransferase, EC 2.6.1.42
   alpha-Ketoglutarate, 2-Oxoglutarate + L-Leucine <-> Glutamate + 4-Methyl-2-oxopentanoate  (chloroplast)
   Genes: TAV2_LOCUS15930 or lcl_OU466858.1_prot_CAH2043290.1_157 or lcl_OU466861.1_prot_CAH2064607.1_1090
Subsystem: MetaCyc:L-leucine degradation I

1. isopentenyl-diphosphate Delta3-Delta2-isomerase, EC 5.3.3.2
   [PR0101] Isopentenyl_diphosphate <-> Dimethylallyl_diphosphate  (chloroplast)
   Genes: TAV2_LOCUS11568 or lcl_OU466859.2_prot_CAH2055267.1_2945 or lcl_OU466862.2_prot_CAH2072612.1_2740
Subsystem: MetaCyc:mevalonate pathway I (eukaryotes and bacteria)

1. ATP:dADP phosphotransferase, EC 2.7.4.6
   Adenosine 5-triphosphate + dADP -> Adenosine 5-diphosphate + dATP  (chloroplast)
   Genes: TAV2_LOCUS17822 or lcl_OU466858.1_prot_CAH2043694.1_360 or lcl_OU466862.2_prot_CAH2071058.1_1693
Subsystem: MetaCyc:adenosine deoxyribonucleotides de novo biosynthesis I

1. ATP:dADP phosphotransferase, EC 2.7.4.6
   Adenosine 5-triphosphate + dADP -> Adenosine 5-diphosphate + dATP  (chloroplast)
   Genes: TAV2_LOCUS17822 or lcl_OU466858.1_prot_CAH2043694.1_360 or lcl_OU466862.2_prot_CAH2071058.1_1693
2. ATP:dGDP phosphotransferase, EC 2.7.4.6
   Adenosine 5-triphosphate + H+, proton + dGDP -> Adenosine 5-diphosphate + dGTP  (chloroplast)
   Genes: At4g11010 or At5g63310 or At4g23900
Subsystem: MetaCyc:purine deoxyribonucleosides salvage

1. Ferredoxin:NADP+ oxidoreductase, EC 1.18.1.2
   NADP+ + H+, proton + 2 Reduced ferredoxin <-> NADPH + 2 Oxidized ferredoxin  (chloroplast)
   Genes: lcl_OU466857.2_prot_CAH2036761.1_2329 and lcl_OU466858.1_prot_CAH2043040.1_33
Subsystem: MetaCyc:photosynthesis light reactions I (plastocyanin)

1. L-Valine:2-oxoglutarate aminotransferase, EC 2.6.1.42
   alpha-Ketoglutarate, 2-Oxoglutarate + L-Valine <-> Glutamate + 3-Methyl-2-oxobutanoate  (chloroplast)
   Genes: TAV2_LOCUS15930 or lcl_OU466858.1_prot_CAH2043290.1_157 or lcl_OU466861.1_prot_CAH2064607.1_1090
Subsystem: MetaCyc:L-valine degradation I

1. prephenate hydro-lyase (decarboxylating; phenylpyruvate-forming), EC 4.2.1.91, 4.2.1.51
   H+, proton + Prephenate <-> H2O, water + CO2, carbon dioxide + Phenylpyruvate  (chloroplast)
   Genes: lcl_OU466859.2_prot_CAH2054600.1_2499
Subsystem: MetaCyc:L-phenylalanine biosynthesis III (cytosolic, plants)

1. ATP:carbamate phosphotransferase, EC 6.3.5.5
   Adenosine 5-triphosphate + Carbamate <-> Adenosine 5-diphosphate + H+, proton + Carbamoyl phosphate  (chloroplast)
   Genes: TAV2_LOCUS17076 or lcl_OU466857.2_prot_CAH2034399.1_853 or lcl_OU466861.1_prot_CAH2066394.1_2186
2. Carbamoyl-phosphate:L-ornithine carbamoyltransferase, EC 2.1.3.3
   L-Ornithine + Carbamoyl phosphate <-> Orthophosphate + L-Citrulline  (chloroplast)
   Genes: TAV2_LOCUS17317 or lcl_OU466861.1_prot_CAH2067389.1_2680
Subsystem: MetaCyc:L-citrulline degradation

1. malonyl-CoA:[acyl-carrier-protein] S-malonyltransferase, EC 2.3.1.39, 2.3.1.85, 2.3.1.86, 2.3.1.-
   [FA0705] CoA 3:1;O2 [Malonyl-Coenzyme A] + holo-[acyl-carrier-protein] <-> CoA + Malonyl-acyl-carrier-protein  (chloroplast)
Subsystem: Fatty acid metabolism

1. Phosphoenolpyruvate:D-erythrose-4-phosphate C-(1-carboxyvinyl)transferase (phosphate hydrolysing, 2-carboxy-2-oxoethyl-forming), EC 2.5.1.54
   H2O, water + Phosphoenolpyruvate + Erythrose 4-phosphate <-> Orthophosphate + 3-Deoxy-D-arabino-heptulosonate-7-phosphate  (chloroplast)
   Genes: lcl_OU466857.2_prot_CAH2033615.1_229
2. 2-Dehydro-3-deoxy-D-arabino-heptonate 7-phosphate phosphate-lyase (cyclyzing), EC 4.2.3.4
   3-Deoxy-D-arabino-heptulosonate-7-phosphate -> Orthophosphate + 3-Dehydroquinate  (chloroplast)
   Genes: TAV2_LOCUS6541 or lcl_OU466858.1_prot_CAH2043028.1_27
Subsystem: MetaCyc:3-dehydroquinate biosynthesis I

1. L-Isoleucine:2-oxoglutarate aminotransferase, EC 2.6.1.42
   alpha-Ketoglutarate, 2-Oxoglutarate + H+, proton + L-Isoleucine <-> Glutamate + (S)-3-Methyl-2-oxopentanoic acid  (chloroplast)
   Genes: TAV2_LOCUS15930 or lcl_OU466858.1_prot_CAH2043290.1_157 or lcl_OU466861.1_prot_CAH2064607.1_1090
Subsystem: MetaCyc:L-isoleucine degradation I

1. 3-dehydroquinate hydro-lyase, EC 4.2.1.10
   3-Dehydroquinate <-> H2O, water + 3-Dehydroshikimate  (chloroplast)
   Genes: lcl_OU466859.2_prot_CAH2054842.1_2619
Subsystem: MetaCyc:gallate biosynthesis

1. (spontaneous)
   L-glutamic <-> H2O, water + H+, proton + (S)-1-pyrroline-5-carboxylate  (chloroplast)
2. L-ornithine:2-oxo-acid aminotransferase, EC 2.6.1.13
   alpha-Ketoglutarate, 2-Oxoglutarate + L-Ornithine + H+, proton <-> Glutamate + L-glutamic  (chloroplast)
   Genes: GRMZM2G119583_T02.CDS or GRMZM2G119583_T01.CDS or GRMZM2G005973_T01.CDS
   Note: Evidence and GPR from Uniprot or BRENDA
Subsystem: MetaCyc:L-proline biosynthesis III (from L-ornithine)

1. (spontaneous)
   L-glutamic <-> H2O, water + H+, proton + (S)-1-pyrroline-5-carboxylate  (chloroplast)
Subsystem: MetaCyc:L-proline degradation I

1. O3-Acetyl-L-serine acetate-lyase (adding hydrogen sulfide), EC 2.5.1.47
   O-Acetyl-L-serine + Hydrogen selenide -> Acetate + H+, proton + L-Selenocysteine  (chloroplast)
   Genes: TAV2_LOCUS9586 or lcl_OU466860.2_prot_CAH2058131.1_369
2. selenocystathionine L-homocysteine-lyase (deaminating), EC 4.4.1.13
   H2O, water + L-Selenocystathionine -> Ammonia + Pyruvate + Selenohomocysteine  (chloroplast)
   Genes: At3g57050
Subsystem: MetaCyc:seleno-amino acid biosynthesis (plants)

1. carotenoid beta-end group lyase (decyclizing), EC 5.5.1.19
   Lycopene -> gamma-carotene  (chloroplast)
2. carotenoid beta-end group lyase (decyclizing), EC 5.5.1.19
   gamma-carotene -> beta-Carotene  (chloroplast)
Subsystem: MetaCyc:beta-carotene biosynthesis

1. zeaxanthin,NADH:oxygen oxidoreductase, EC 1.14.15.21
   O2, oxygen + 2 H+, proton + 2 Reduced ferredoxin + Zeaxanthin -> H2O, water + 2 Oxidized ferredoxin + Antheraxanthin  (chloroplast)
   Genes: lcl_OU466858.1_prot_CAH2043167.1_97
2. zeaxanthin,NADH:oxygen oxidoreductase, EC 1.14.15.21
   O2, oxygen + 2 H+, proton + 2 Reduced ferredoxin + Antheraxanthin -> H2O, water + 2 Oxidized ferredoxin + Violaxanthin  (chloroplast)
   Genes: lcl_OU466858.1_prot_CAH2043167.1_97
Subsystem: MetaCyc:violaxanthin, antheraxanthin and zeaxanthin interconversion

1. violaxanthin-neoxanthin isomerase (epoxide-opening), EC 5.3.99.9
   Violaxanthin <-> neoxanthin  (chloroplast)
2. rxn04758, EC 1.14.15.24
   neoxanthin <-> 9'-cis-Neoxanthin  (chloroplast)
Subsystem: MetaCyc:neoxanthin biosynthesis

1. 9'-cis-Neoxanthin:9-cis-epoxycarotenoid dioxygenase, EC 1.13.11.51
   O2, oxygen + 9'-cis-Neoxanthin <-> Xanthoxin + C25-Allenic-apo-aldehyde  (chloroplast)
Subsystem: MetaCyc:abscisic acid biosynthesis

1. Phosphoglucomutase, EC 5.4.2.2
   beta-D-glucose 6-phosphate <-> Glucose 1-phosphate  (chloroplast)
   Genes: TAV2_LOCUS21783 or lcl_OU466857.2_prot_CAH2033698.1_310 or lcl_OU466861.1_prot_CAH2066624.1_2300 or lcl_OU466862.2_prot_CAH2070313.1_1155
2. alpha-D-glucose 1,6-phosphomutase, EC 5.4.2.2
   2 H+, proton + Glucose 1-phosphate <-> D-Glucose 6-phosphate  (chloroplast)
   Genes: TAV2_LOCUS21783 or lcl_OU466862.2_prot_CAH2070313.1_1155
Subsystem: MetaCyc:GDP-alpha-D-glucose biosynthesis

1. Phosphoglucomutase, EC 5.4.2.2
   beta-D-glucose 6-phosphate <-> Glucose 1-phosphate  (chloroplast)
   Genes: TAV2_LOCUS21783 or lcl_OU466857.2_prot_CAH2033698.1_310 or lcl_OU466861.1_prot_CAH2066624.1_2300 or lcl_OU466862.2_prot_CAH2070313.1_1155
2. alpha-D-glucose 1,6-phosphomutase, EC 5.4.2.2
   2 H+, proton + Glucose 1-phosphate <-> D-Glucose 6-phosphate  (chloroplast)
   Genes: TAV2_LOCUS21783 or lcl_OU466862.2_prot_CAH2070313.1_1155
Subsystem: MetaCyc:dTDP-beta-L-rhamnose biosynthesis

1. L-ascorbate peroxidase, EC 1.11.1.11
   Hydrogen peroxide + 2 Ascorbate -> 2 H2O, water + 2 Monodehydroascorbate  (chloroplast)
   Genes: TAV2_LOCUS17369 or lcl_OU466861.1_prot_CAH2067736.1_2850 or lcl_OU466862.2_prot_CAH2070607.1_1449
Subsystem: MetaCyc:ascorbate glutathione cycle

1. carbonate hydro-lyase (carbon-dioxide-forming), EC 4.2.1.1
   H+, proton + Bicarbonate <-> H2O, water + CO2, carbon dioxide  (chloroplast)
   Genes: TAV2_LOCUS10308 or lcl_OU466859.2_prot_CAH2055370.1_3048 or lcl_OU466862.2_prot_CAH2072737.1_2865
Subsystem: MetaCyc:CO2 fixation into oxaloacetate (anaplerotic)

1. carbonate hydro-lyase (carbon-dioxide-forming), EC 4.2.1.1
   H+, proton + Bicarbonate <-> H2O, water + CO2, carbon dioxide  (chloroplast)
   Genes: TAV2_LOCUS10308 or lcl_OU466859.2_prot_CAH2055370.1_3048 or lcl_OU466862.2_prot_CAH2072737.1_2865
Subsystem: MetaCyc:cyanate degradation

1. ATP sulfurylase, EC 2.7.7.4
   Adenosine 5-triphosphate + Sulfate + H+, proton -> Diphosphate, Pyrophosphate + Adenosine 5-phosphosulfate  (chloroplast)
   Genes: TAV2_LOCUS11790 or lcl_OU466858.1_prot_CAH2046571.1_2098 or lcl_OU466859.2_prot_CAH2052994.1_1241
2. ATP:adenylylsulfate 3'-phosphotransferase, EC 2.7.1.25
   Adenosine 5-triphosphate + 3 H+, proton + Adenosine 5-phosphosulfate -> Adenosine 5-diphosphate + 3'-Phosphoadenylyl sulfate  (chloroplast)
   Genes: At2g14750 or At5g67520 or At4g39940
   Note: Imported from aragem model, gpr from Uniprot
Subsystem: MetaCyc:sulfate activation for sulfonation

1. CBP synthase, EC 6.3.5.5
   H2O, water + 2 Adenosine 5-triphosphate + Glutamine + Bicarbonate -> 2 Adenosine 5-diphosphate + Orthophosphate + Glutamate + 2 H+, proton + Carbamoyl phosphate  (chloroplast)
   Genes: lcl_OU466857.2_prot_CAH2034399.1_853 and lcl_OU466861.1_prot_CAH2066394.1_2186
Subsystem: MetaCyc:UMP biosynthesis I

1. CBP synthase, EC 6.3.5.5
   H2O, water + 2 Adenosine 5-triphosphate + Glutamine + Bicarbonate -> 2 Adenosine 5-diphosphate + Orthophosphate + Glutamate + 2 H+, proton + Carbamoyl phosphate  (chloroplast)
   Genes: lcl_OU466857.2_prot_CAH2034399.1_853 and lcl_OU466861.1_prot_CAH2066394.1_2186
Subsystem: UMP synthesis

1. Gln synthetase, EC 6.3.1.2
   Adenosine 5-triphosphate + Ammonia + Glutamate -> Adenosine 5-diphosphate + Orthophosphate + Glutamine + H+, proton  (chloroplast)
   Genes: lcl_OU466857.2_prot_CAH2036118.1_1715 or lcl_OU466859.2_prot_CAH2053440.1_1687 or lcl_OU466861.1_prot_CAH2065668.1_1803 or lcl_OU466862.2_prot_CAH2072598.1_2726
Subsystem: MetaCyc:L-glutamine biosynthesis I

1. Gln synthetase, EC 6.3.1.2
   Adenosine 5-triphosphate + Ammonia + Glutamate -> Adenosine 5-diphosphate + Orthophosphate + Glutamine + H+, proton  (chloroplast)
   Genes: lcl_OU466857.2_prot_CAH2036118.1_1715 or lcl_OU466859.2_prot_CAH2053440.1_1687 or lcl_OU466861.1_prot_CAH2065668.1_1803 or lcl_OU466862.2_prot_CAH2072598.1_2726
Subsystem: MetaCyc:ammonia assimilation cycle I

1. Gln synthetase, EC 6.3.1.2
   Adenosine 5-triphosphate + Ammonia + Glutamate -> Adenosine 5-diphosphate + Orthophosphate + Glutamine + H+, proton  (chloroplast)
   Genes: lcl_OU466857.2_prot_CAH2036118.1_1715 or lcl_OU466859.2_prot_CAH2053440.1_1687 or lcl_OU466861.1_prot_CAH2065668.1_1803 or lcl_OU466862.2_prot_CAH2072598.1_2726
Subsystem: glutamine synthesis

1. H-Ser kinase, EC 2.7.1.39
   Adenosine 5-triphosphate + Homoserine -> Adenosine 5-diphosphate + H+, proton + O-Phosphohomoserine  (chloroplast)
   Genes: TAV2_LOCUS10301 or lcl_OU466859.2_prot_CAH2051469.1_368
Subsystem: MetaCyc:L-threonine biosynthesis

1. For dehydrogenase, EC 1.2.1.2
   NADH + CO2, carbon dioxide <-> NAD+ + Formate  (chloroplast)
   Genes: lcl_OU466862.2_prot_CAH2072734.1_2862
2. For-THF ligase, EC 6.3.4.3
   Adenosine 5-triphosphate + Formate + 5,6,7,8-Tetrahydrofolate -> Adenosine 5-diphosphate + Orthophosphate + 10-Formyltetrahydrofolate  (chloroplast)
   Genes: lcl_OU466857.2_prot_CAH2036340.1_1908
Subsystem: THF recycling

1. NAD kinase, EC 2.7.1.23
   Adenosine 5-triphosphate + NAD+ -> NADP+ + Adenosine 5-diphosphate + H+, proton  (chloroplast)
   Genes: lcl_OU466857.2_prot_CAH2033541.1_155
Subsystem: MetaCyc:NADP biosynthesis

1. NAD kinase, EC 2.7.1.23
   Adenosine 5-triphosphate + NAD+ -> NADP+ + Adenosine 5-diphosphate + H+, proton  (chloroplast)
   Genes: lcl_OU466857.2_prot_CAH2033541.1_155
Subsystem: NADP synthesis

1. Fd-NO2 reductase, EC 1.7.7.1
   8 H+, proton + Nitrite + 6 Reduced ferredoxin -> 2 H2O, water + Ammonia + 6 Oxidized ferredoxin  (chloroplast)
   Genes: TAV2_LOCUS9204 or lcl_OU466859.2_prot_CAH2051737.1_535
Subsystem: MetaCyc:nitrate reduction II (assimilatory)

1. Fd-NO2 reductase, EC 1.7.7.1
   8 H+, proton + Nitrite + 6 Reduced ferredoxin -> 2 H2O, water + Ammonia + 6 Oxidized ferredoxin  (chloroplast)
   Genes: TAV2_LOCUS9204 or lcl_OU466859.2_prot_CAH2051737.1_535
Subsystem: nitrate assimilation

1. inorganic PPiase, EC 3.6.1.1
   H2O, water + Diphosphate, Pyrophosphate -> 2 Orthophosphate + H+, proton  (chloroplast)
   Genes: lcl_OU466858.1_prot_CAH2043513.1_269 or lcl_OU466862.2_prot_CAH2073383.1_3273
2. UDPG pyrophosphorylase, EC 2.7.7.9
   Uridine triphosphate + H+, proton + Glucose 1-phosphate <-> Diphosphate, Pyrophosphate + UDP-Glucose  (chloroplast)
   Genes: lcl_OU466861.1_prot_CAH2064010.1_569
Subsystem: pyrophosphate recycling

1. Quinolinate synthase, EC 2.5.1.72
   Dihydroxyacetone phosphate + iminoaspartate -> 2 H2O, water + Orthophosphate + H+, proton + quinolinate  (chloroplast)
   Genes: TAV2_LOCUS21638 or lcl_OU466862.2_prot_CAH2070590.1_1432
2. quinolinic acid phosphoribosyltransferase, EC 2.4.2.19
   2 H+, proton + 5-Phosphoribosyl 1-pyrophosphate + quinolinate -> CO2, carbon dioxide + Diphosphate, Pyrophosphate + Nicotinic acid ribonucleotide  (chloroplast)
   Genes: lcl_OU466858.1_prot_CAH2045922.1_1582
Subsystem: NAD synthesis

1. R5P diphosphokinase, EC 2.7.6.1
   Adenosine 5-triphosphate + D-Ribose 5-phosphate -> Adenosine 5-monophosphate + H+, proton + 5-Phosphoribosyl 1-pyrophosphate  (chloroplast)
   Genes: TAV2_LOCUS12320 or TAV2_LOCUS13730 or TAV2_LOCUS31 or TAV2_LOCUS821 or lcl_OU466857.2_prot_CAH2034930.1_1120 or lcl_OU466857.2_prot_CAH2038350.1_3196 or lcl_OU466860.2_prot_CAH2057996.1_300 or lcl_OU466860.2_prot_CAH2059271.1_1125
Subsystem: PRPP synthesis

1. Ribokinase, EC 2.7.1.15
   Adenosine 5-triphosphate + D-Ribose -> Adenosine 5-diphosphate + H+, proton + D-Ribose 5-phosphate  (chloroplast)
   Genes: lcl_OU466857.2_prot_CAH2037221.1_2573
Subsystem: ADN salvage

1. Pyr dehydrogenase, EC 1.2.4.1
   (R)-N6-lipoyl-L-lysyl-[protein] + 2-(alpha-Hydroxyethyl)thiamine diphosphate -> ThPP, Thiamine pyrophosphate + (R)-N6-(S8-acetyldihydrolipoyl)-L-lysine residue  (chloroplast)
   Genes: TAV2_LOCUS3070 or TAV2_LOCUS798 or lcl_OU466857.2_prot_CAH2034447.1_877 or lcl_OU466857.2_prot_CAH2039194.1_3990 or lcl_OU466860.2_prot_CAH2059401.1_1191
2. DHL acetyltransferase, EC 2.3.1.12
   CoA + (R)-N6-(S8-acetyldihydrolipoyl)-L-lysine residue <-> [FA0705] CoA 2:0 [Acetyl coenzyme A] + (R)-N6-dihydrolipoyl-L-lysyl-(protein)  (chloroplast)
   Genes: TAV2_LOCUS82 or lcl_OU466857.2_prot_CAH2035338.1_1326 or lcl_OU466858.1_prot_CAH2045462.1_1353
Subsystem: pyruvate decarboxylation

1. UDPG epimerase, EC 5.1.3.2
   UDP-Glucose <-> UDP-alpha-D-galactose  (chloroplast)
   Genes: lcl_OU466860.2_prot_CAH2058760.1_786
Subsystem: MetaCyc:UDP-alpha-D-galactose biosynthesis

1. UDPG epimerase, EC 5.1.3.2
   UDP-Glucose <-> UDP-alpha-D-galactose  (chloroplast)
   Genes: lcl_OU466860.2_prot_CAH2058760.1_786
Subsystem: UDP-galactose synthesis

1. glycerol 3-phosphate acyltransferase, EC 2.3.1.15
   sn-Glycerol 3-phosphate [chloroplast] + [FA0706] 16:0-acp [Hexadecanoyl-[acyl-carrier-protein]] [chloroplast] -> holo-[acyl-carrier-protein] [chloroplast] + [GP1005] LPA(16:0/0:0) [chloroplastMembrane]
   Genes: TAV2_LOCUS3690 or lcl_OU466857.2_prot_CAH2034877.1_1093 or lcl_OU466857.2_prot_CAH2035065.1_1189
   Evidence: PMID 16774646
2. glycerol 3-phosphate acyltransferase, EC 2.3.1.15
   sn-Glycerol 3-phosphate [chloroplast] + [FA0706] 18:1(9Z)-acp [Oleoyl-(acyl-carrier-protein)] [chloroplast] -> holo-[acyl-carrier-protein] [chloroplast] + [GP1005] LPA(18:1(9Z)/0:0), prokaryotic [chloroplastMembrane]
   Genes: TAV2_LOCUS3690 or lcl_OU466857.2_prot_CAH2034877.1_1093 or lcl_OU466857.2_prot_CAH2035065.1_1189
   Evidence: PMID 16774646
Subsystem: lysophosphatidic acid synthesis, chloroplast

1. 1-acyl-sn-glycerol-3-phosphate acyltransferase, EC 2.3.1.n4
   [FA0706] 16:0-acp [Hexadecanoyl-[acyl-carrier-protein]] [chloroplast] + [GP1005] LPA(16:0/0:0) [chloroplastMembrane] -> holo-[acyl-carrier-protein] [chloroplast] + [GP1001] PA(16:0/16:0) [chloroplastMembrane]
   Evidence: PMID 15169931
2. 1-acyl-sn-glycerol-3-phosphate acyltransferase, EC 2.3.1.n4
   [FA0706] 16:0-acp [Hexadecanoyl-[acyl-carrier-protein]] [chloroplast] + [GP1005] LPA(18:1(9Z)/0:0), prokaryotic [chloroplastMembrane] -> holo-[acyl-carrier-protein] [chloroplast] + [GP1001] PA(18:1(9Z)/16:0), prokaryotic [chloroplastMembrane]
   Evidence: PMID 15169931
Subsystem: phosphatidic acid synthesis, chloroplast

1. CDP-diacylglycerol synthase, EC 2.7.7.41
   Cytidine triphosphate [chloroplast] + H+, proton [chloroplast] + [GP1001] PA(18:1(9Z)/16:0), prokaryotic [chloroplastMembrane] -> Diphosphate, Pyrophosphate [chloroplast] + [GP1301] CDP-DG(18:1(9Z)/16:0), prokaryotic [chloroplastMembrane]
   Genes: lcl_OU466860.2_prot_CAH2057903.1_253
Subsystem: CDP-diacylglycerol synthesis, chloroplast

1. sn-2 acyl-lipid omega-3 desaturase, chloroplastic, EC 1.14.19.35
   O2, oxygen [chloroplast] + 2 H+, proton [chloroplast] + 2 Reduced ferredoxin [chloroplast] + [GP0401] PG(18:2(9Z,12Z)/16:1(3E)), prokaryotic [chloroplastMembrane] -> 2 H2O, water [chloroplast] + 2 Oxidized ferredoxin [chloroplast] + [GP0401] PG(18:3(9Z,12Z,15Z)/16:1(3E)), prokaryotic [chloroplastMembrane]
   Genes: lcl_OU466859.2_prot_CAH2054101.1_2252 or lcl_OU466862.2_prot_CAH2073995.1_3578
   Evidence: PMID 15545277
2. phosphatidylglycerol-phosphate phosphatase, EC 3.1.3.27
   H2O, water [chloroplast] + [GP0501] PGP(18:1(9Z)/16:0), prokaryotic [chloroplastMembrane] -> Orthophosphate [chloroplast] + [GP0401] PG(18:1(9Z)/16:0), prokaryotic [chloroplastMembrane]
   Genes: lcl_OU466861.1_prot_CAH2063617.1_345
Subsystem: phosphatidylglycerol synthesis, chloroplast

1. phosphatidylglycerol-phosphate synthase, EC 2.7.8.5
   sn-Glycerol 3-phosphate [chloroplast] + [GP1301] CDP-DG(18:1(9Z)/16:0), prokaryotic [chloroplastMembrane] -> Cytidine 5-monophosphate [chloroplast] + H+, proton [chloroplast] + [GP0501] PGP(18:1(9Z)/16:0), prokaryotic [chloroplastMembrane]
   Genes: lcl_OU466861.1_prot_CAH2064084.1_643
Subsystem: phosphatidylglycerophosphate synthesis, chloroplast

1. sulfoquinovosyl transferase, EC 2.4.1.-
   UDP-6-sulfoquinovose [chloroplast] + [GL0201] DG(18:1(9Z)/16:0), prokaryotic [chloroplastMembrane] -> Uridine diphosphate [chloroplast] + H+, proton [chloroplast] + [GL0501] SQDG(18:1(9Z)/16:0), prokaryotic [chloroplastMembrane]
   Genes: lcl_OU466862.2_prot_CAH2074565.1_3862
2. sn-2 acyl-lipid omega-3 desaturase, chloroplastic, EC 1.14.19.35
   O2, oxygen [chloroplast] + 2 H+, proton [chloroplast] + 2 Reduced ferredoxin [chloroplast] + [GL0501] SQDG(18:2(9Z,12Z)/16:0), prokaryotic [chloroplastMembrane] -> 2 H2O, water [chloroplast] + 2 Oxidized ferredoxin [chloroplast] + [GL0501] SQDG(18:3(9Z,12Z,15Z)/16:0), prokaryotic [chloroplastMembrane]
   Genes: lcl_OU466859.2_prot_CAH2054101.1_2252 or lcl_OU466862.2_prot_CAH2073995.1_3578
   Evidence: PMID 15545277
Subsystem: sulfolipid synthesis, prokaryotic pathway

1. sulfoquinovosyl transferase, EC 2.4.1.-
   UDP-6-sulfoquinovose [chloroplast] + [GL0201] DG(16:0/18:2(9Z,12Z)), eukaryotic [chloroplastMembrane] -> Uridine diphosphate [chloroplast] + H+, proton [chloroplast] + [GL0501] SQDG(16:0/18:2(9Z,12Z)), eukaryotic [chloroplastMembrane]
   Genes: lcl_OU466862.2_prot_CAH2074565.1_3862
2. sn-2 acyl-lipid omega-3 desaturase, chloroplastic, EC 1.14.19.35
   O2, oxygen [chloroplast] + 2 H+, proton [chloroplast] + 2 Reduced ferredoxin [chloroplast] + [GL0501] SQDG(16:0/18:2(9Z,12Z)), eukaryotic [chloroplastMembrane] -> 2 H2O, water [chloroplast] + 2 Oxidized ferredoxin [chloroplast] + [GL0501] SQDG(16:0/18:3(9Z,12Z,15Z)), eukaryotic [chloroplastMembrane]
   Genes: lcl_OU466859.2_prot_CAH2054101.1_2252 or lcl_OU466862.2_prot_CAH2073995.1_3578
   Evidence: PMID 15545277
Subsystem: sulfolipid synthesis, eukaryotic pathway

1. UDP-sulfoquinovose synthase, EC 3.13.1.1
   UDP-Glucose + H+, proton + Sulfite -> H2O, water + UDP-6-sulfoquinovose  (chloroplast)
Subsystem: MetaCyc:sulfoquinovosyl diacylglycerol biosynthesis

1. heat Inducible Lipase, EC 3.1.1.-
   H2O, water [chloroplast] + [GL0501] MGDG(18:2(9Z,12Z)_18:3(9Z,12Z,15Z)) [chloroplastMembrane] -> H+, proton [chloroplast] + [FA0101] FA 18:3(9Z,12Z,15Z) [chloroplastMembrane] + [GL0401] MGMG(0:0/18:2(9Z,12Z)) [chloroplast]
Subsystem: lipid remodeling, heat shock stress

1. Allene oxide cyclase, EC 5.3.99.6
   [FA0200] FA 18:4;O [(9Z)-(13S)-12,13-Epoxyoctadeca-9,11,15-trienoate] -> [FA0201] FA 18:4;O [(15Z)-12-Oxophyto-10,15-dienoate]  (chloroplastMembrane)
   Genes: lcl_OU466858.1_prot_CAH2045484.1_1364
2. 13-lipoperoxidase, EC 1.13.11.12
   O2, oxygen [chloroplast] + [FA0101] FA 18:3(9Z,12Z,15Z) [chloroplastMembrane] -> [FA0200] FA 18:3;O2 [(9Z,11E,15Z)-(13S)-Hydroperoxyoctadeca-9,11,15-trienoate] [chloroplastMembrane]
   Genes: lcl_OU466861.1_prot_CAH2062936.1_2 or lcl_OU466861.1_prot_CAH2065927.1_1952 or lcl_OU466861.1_prot_CAH2066942.1_2458
Subsystem: MetaCyc:jasmonic acid biosynthesis

1. Allene oxide cyclase, EC 5.3.99.6
   [FA0200] FA 18:4;O [(9Z)-(13S)-12,13-Epoxyoctadeca-9,11,15-trienoate] -> [FA0201] FA 18:4;O [(15Z)-12-Oxophyto-10,15-dienoate]  (chloroplastMembrane)
   Genes: lcl_OU466858.1_prot_CAH2045484.1_1364
2. 13-lipoperoxidase, EC 1.13.11.12
   O2, oxygen [chloroplast] + [FA0101] FA 18:3(9Z,12Z,15Z) [chloroplastMembrane] -> [FA0200] FA 18:3;O2 [(9Z,11E,15Z)-(13S)-Hydroperoxyoctadeca-9,11,15-trienoate] [chloroplastMembrane]
   Genes: lcl_OU466861.1_prot_CAH2062936.1_2 or lcl_OU466861.1_prot_CAH2065927.1_1952 or lcl_OU466861.1_prot_CAH2066942.1_2458
Subsystem: oxylipin metabolism

1. 13-lipoperoxidase, EC 1.13.11.12
   O2, oxygen [chloroplast] + [FA0101] FA 18:3(9Z,12Z,15Z) [chloroplastMembrane] -> [FA0200] FA 18:3;O2 [(9Z,11E,15Z)-(13S)-Hydroperoxyoctadeca-9,11,15-trienoate] [chloroplastMembrane]
   Genes: lcl_OU466861.1_prot_CAH2062936.1_2 or lcl_OU466861.1_prot_CAH2065927.1_1952 or lcl_OU466861.1_prot_CAH2066942.1_2458
Subsystem: MetaCyc:alpha-linolenate metabolites biosynthesis

1. 13-lipoperoxidase, EC 1.13.11.12
   O2, oxygen [chloroplast] + [FA0101] FA 18:3(9Z,12Z,15Z) [chloroplastMembrane] -> [FA0200] FA 18:3;O2 [(9Z,11E,15Z)-(13S)-Hydroperoxyoctadeca-9,11,15-trienoate] [chloroplastMembrane]
   Genes: lcl_OU466861.1_prot_CAH2062936.1_2 or lcl_OU466861.1_prot_CAH2065927.1_1952 or lcl_OU466861.1_prot_CAH2066942.1_2458
Subsystem: MetaCyc:traumatin and (Z)-3-hexen-1-yl acetate biosynthesis

1. dimethylallyltranstransferase_d0, EC 2.5.1.1
   [PR0101] Isopentenyl_diphosphate + Dimethylallyl_diphosphate -> Diphosphate, Pyrophosphate + Geranyl_diphosphate  (chloroplast)
   Genes: TAV2_LOCUS10380 or TAV2_LOCUS9263 or lcl_OU466860.2_prot_CAH2059394.1_1188
Subsystem: MetaCyc:geranyl diphosphate biosynthesis

1. dimethylallyltranstransferase_d0, EC 2.5.1.1
   [PR0101] Isopentenyl_diphosphate + Dimethylallyl_diphosphate -> Diphosphate, Pyrophosphate + Geranyl_diphosphate  (chloroplast)
   Genes: TAV2_LOCUS10380 or TAV2_LOCUS9263 or lcl_OU466860.2_prot_CAH2059394.1_1188
2. (2E,6E)-farnesyl diphosphate synthase, EC 2.5.1.10
   [PR0101] Isopentenyl_diphosphate + Geranyl_diphosphate -> Diphosphate, Pyrophosphate + [PR010301] trans_trans-Farnesyl_diphosphate  (chloroplast)
   Genes: lcl_OU466859.2_prot_CAH2053707.1_1954 or lcl_OU466859.2_prot_CAH2053707.1_1954 or (At4g38460 and At4g36810)
Subsystem: MetaCyc:trans, trans-farnesyl diphosphate biosynthesis

1. (2E,6E)-farnesyl diphosphate synthase, EC 2.5.1.10
   [PR0101] Isopentenyl_diphosphate + Geranyl_diphosphate -> Diphosphate, Pyrophosphate + [PR010301] trans_trans-Farnesyl_diphosphate  (chloroplast)
   Genes: lcl_OU466859.2_prot_CAH2053707.1_1954 or lcl_OU466859.2_prot_CAH2053707.1_1954 or (At4g38460 and At4g36810)
Subsystem: MetaCyc:polyisoprenoid biosynthesis

1. geranylgeranyl pyrophosphate synthetase d0, EC 2.5.1.29
   [PR0101] Isopentenyl_diphosphate + [PR010301] trans_trans-Farnesyl_diphosphate <-> Diphosphate, Pyrophosphate + Geranylgeranyl_diphosphate  (chloroplast)
   Genes: lcl_OU466857.2_prot_CAH2037247.1_2586 or lcl_OU466861.1_prot_CAH2067820.1_2934 or lcl_OU466857.2_prot_CAH2037247.1_2586 or lcl_OU466861.1_prot_CAH2067820.1_2934 or lcl_OU466859.2_prot_CAH2051314.1_213 or lcl_OU466859.2_prot_CAH2053707.1_1954 or lcl_OU466859.2_prot_CAH2053707.1_1954 or lcl_OU466859.2_prot_CAH2053707.1_1954 or lcl_OU466859.2_prot_CAH2053707.1_1954 or lcl_OU466859.2_prot_CAH2053707.1_1954 or At4g36810 or (At4g38460 and At4g36810)
Subsystem: MetaCyc:geranylgeranyl diphosphate biosynthesis

1. geranylgeranyl pyrophosphate synthetase d0, EC 2.5.1.29
   [PR0101] Isopentenyl_diphosphate + [PR010301] trans_trans-Farnesyl_diphosphate <-> Diphosphate, Pyrophosphate + Geranylgeranyl_diphosphate  (chloroplast)
   Genes: lcl_OU466857.2_prot_CAH2037247.1_2586 or lcl_OU466861.1_prot_CAH2067820.1_2934 or lcl_OU466857.2_prot_CAH2037247.1_2586 or lcl_OU466861.1_prot_CAH2067820.1_2934 or lcl_OU466859.2_prot_CAH2051314.1_213 or lcl_OU466859.2_prot_CAH2053707.1_1954 or lcl_OU466859.2_prot_CAH2053707.1_1954 or lcl_OU466859.2_prot_CAH2053707.1_1954 or lcl_OU466859.2_prot_CAH2053707.1_1954 or lcl_OU466859.2_prot_CAH2053707.1_1954 or At4g36810 or (At4g38460 and At4g36810)
Subsystem: MetaCyc:plaunotol biosynthesis